One subsystem of AGORA2 Staphylococcus epidermidis 12142587, a genome-scale metabolic model of Staphylococcus epidermidis 12142587, version 2.01: 11 reactions and 16 genes.

- N6-(1,2-Dicarboxyethyl)-AMP ⇌ AMP + Fumarate in the cytosol. adenylsuccinate lyase (EC 4.3.2.2), encoded by (WP_002440416.1 or C775_RS0109270) or (WP_002440416.1 or C775_RS0109270).
- (S)-2-[5-Amino-1-(5-phospho-D-ribosyl)imidazole-4-carboxamido]succinate ⇌ 5-Amino-1-(5-Phospho-D-ribosyl)imidazole-4-carboxamide + Fumarate in the cytosol. adenylosuccinate lyase (EC 4.3.2.2), encoded by (WP_002440416.1 or C775_RS0109270) or (C775_RS0109270 or WP_002440416.1).
- 10-Formyltetrahydrofolate + 5-Amino-1-(5-Phospho-D-ribosyl)imidazole-4-carboxamide ⇌ 5-Formamido-1-(5-phospho-D-ribosyl)imidazole-4-carboxamide + 5,6,7,8-Tetrahydrofolate in the cytosol. Phosphoribosylaminoimidazolecarboxamide Formyltransferase (EC 2.1.2.3), encoded by 1235440.3.1526_12.peg or 1235440.3.1527_12.peg.
- Water + IMP ⇌ 5-Formamido-1-(5-phospho-D-ribosyl)imidazole-4-carboxamide in the cytosol. IMP Cyclohydrolase (EC 2.1.2.3, 3.5.4.10), encoded by 1235440.3.1526_12.peg or 1235440.3.1527_12.peg.
- L-glutamine + Water + 5-Phospho-alpha-D-ribose 1-diphosphate → L-glutamate + Diphosphate + 5-Phospho-beta-D-ribosylamine in the cytosol. Glutamine Phosphoribosyldiphosphate Amidotransferase (EC 2.4.2.14), encoded by 1235440.3.1530.peg or 1235440.3.1531.peg.
- ATP + Glycine + 5-Phospho-beta-D-ribosylamine → ADP + N1-(5-Phospho-D-ribosyl)glycinamide + proton + hydrogenphosphate in the cytosol. phosphoribosylglycinamide synthetase (EC 6.3.4.13), encoded by 1235440.3.1525.peg.
- 10-Formyltetrahydrofolate + N1-(5-Phospho-D-ribosyl)glycinamide → N2-Formyl-N1-(5-phospho-D-ribosyl)glycinamide + proton + 5,6,7,8-Tetrahydrofolate in the cytosol. phosphoribosylglycinamide formyltransferase, irreversible (EC 2.1.2.2), encoded by 1235440.3.1528_3.peg.
- ATP + N2-Formyl-N1-(5-phospho-D-ribosyl)glycinamide + L-glutamine + Water → ADP + 2-(Formamido)-N1-(5-phospho-D-ribosyl)acetamidine + L-glutamate + proton + hydrogenphosphate in the cytosol. Phosphoribosylformylglycinamidine Synthase (EC 6.3.5.3), encoded by 1235440.3.1532_5.peg or 1235440.3.1533_6.peg or 1235440.3.1534_7.peg.
- ATP + 2-(Formamido)-N1-(5-phospho-D-ribosyl)acetamidine → ADP + 5-amino-1-(5-phospho-D-ribosyl)imidazole + 2 proton + hydrogenphosphate in the cytosol. phosphoribosylaminoimidazole synthase (EC 6.3.3.1), encoded by 1235440.3.1529_8.peg.
- 5-amino-1-(5-phospho-D-ribosyl)imidazole + ATP + Bicarbonate → 5-amino-1-(5-phospho-D-ribosyl)imidazole-4-carboxylate + ADP + proton + hydrogenphosphate in the cytosol. Phosphoribosylaminoimidazole carboxylase (EC 4.1.1.21), encoded by 1235440.3.1536_9.peg or 1235440.3.1537_9.peg or 1235440.3.1538_22.peg.
- 5-amino-1-(5-phospho-D-ribosyl)imidazole-4-carboxylate + L-aspartate + ATP → (S)-2-[5-Amino-1-(5-phospho-D-ribosyl)imidazole-4-carboxamido]succinate + ADP + proton + hydrogenphosphate in the cytosol. phosphoribosylaminoimidazolesuccinocarboxamide synthase (EC 6.3.2.6), encoded by 1235440.3.1535_10.peg.

Genes: WP_002440416.1, C775_RS0109270, 1235440.3.1526_12.peg, 1235440.3.1527_12.peg, 1235440.3.1536_9.peg, 1235440.3.1537_9.peg, 1235440.3.1538_22.peg, 1235440.3.1528_3.peg, 1235440.3.1530.peg, 1235440.3.1531.peg, 1235440.3.1525.peg, 1235440.3.1529_8.peg, 1235440.3.1535_10.peg, 1235440.3.1532_5.peg, 1235440.3.1533_6.peg, 1235440.3.1534_7.peg

Subsystem: Purine synthesis